2024_论文复原_纠正版 (nk17111025-hub/ATCC23270-GEM): Threonine and Lysine Metabolism
Organism: an organism or community that the file does not name
11 reactions and 11 genes.
The model file names no subsystems; reactions are grouped by the subsystem or pathway that their identifiers have in BiGG, VMH, KEGG or MetaCyc, so a group may be only a fragment of its pathway.

- ATP + L-Aspartate <-> ADP + 4-Phospho-L-aspartate in the cytosol. Aspartate kinase (EC 2.7.2.4), encoded by AFE_0407.
- Orthophosphate + NADP + L-Aspartate_4-semialdehyde <-> h + 4-Phospho-L-aspartate + NADPH in the cytosol. aspartate-semialdehyde dehydrogenase (EC 1.2.1.11), encoded by AFE_2074.
- NADP + 2,3,4,5-Tetrahydrodipicolinate <-> h + NADPH + 2,3-Dihydrodipicolinate in the cytosol. dihydrodipicolinate reductase (NADPH) (EC 1.3.1.26), encoded by AFE_2663.
- Pyruvate + L-Aspartate_4-semialdehyde <-> h + 2 H2O + 2,3-Dihydrodipicolinate in the cytosol. dihydrodipicolinate synthase, encoded by AFE_2358.
- NADP + L-Homoserine <-> h + NADPH + L-Aspartate_4-semialdehyde in the cytosol. homoserine dehydrogenase (NADPH) (EC 1.1.1.3), encoded by AFE_0473.
- H2O + N-Succinyl-LL-2,6-diaminoheptanedioate <-> LL-2,6-Diaminoheptanedioate + Succinate in the cytosol. succinyl-diaminopimelate desuccinylase (EC 3.5.1.18), encoded by AFE_1819.
- LL-2,6-Diaminoheptanedioate <-> meso-2,6-Diaminoheptanedioate in the cytosol. diaminopimelate epimerase (EC 5.1.1.7), encoded by AFE_2743.
- h + meso-2,6-Diaminoheptanedioate <-> CO2 + L-Lysine in the cytosol. diaminopimelate decarboxylase (EC 4.1.1.20), encoded by AFE_3279.
- 2-Oxoglutarate + N-Succinyl-LL-2,6-diaminoheptanedioate <-> L-Glutamate + N-Succinyl-L-2-amino-6-oxoheptanedioate in the cytosol. succinyldiaminopimelate transaminase (EC 2.6.1.17), encoded by AFE_1821.
- H2O + Succinyl-CoA + 2,3,4,5-Tetrahydrodipicolinate <-> N-Succinyl-L-2-amino-6-oxoheptanedioate + CoA in the cytosol. tetrahydrodipicolinate succinylase (EC 2.3.1.117), encoded by AFE_1820.
- H2O + O-Phospho-L-homoserine -> Orthophosphate + L-Threonine in the cytosol. threonine synthase (EC 4.2.3.1), encoded by AFE_0474.

Genes: AFE_2074, AFE_0407, AFE_3279, AFE_2743, AFE_2663, AFE_2358, AFE_0473, AFE_1819, AFE_1821, AFE_1820, AFE_0474